L-threonine degradation I in an organism or community that the file does not name
Subsystem of output_pathwaytools_LF82 (PaulineGHG/aucomana), a genome-scale metabolic model of an organism or community that the file does not name. It holds 5 reactions and 9 genes.

1. acetate kinase
   propanoate + ATP ⇌ propanoyl phosphate + ADP  (cytosol)
   Genes: (LF82_0017) or (LF82_2233)

2. L-serine dehydratase 2
   L-threonine → (2Z)-2-aminobut-2-enoate + H2O + H+  (cytosol)
   Genes: (LF82_1101) or (LF82_2095) or (LF82_2236) or (LF82_2231) or (LF82_2094)

3. RXN-15121
   (2Z)-2-aminobut-2-enoate → 2-iminobutanoate  (cytosol)

4. RXN-15123
   2-iminobutanoate + H2O + H+ → 2-oxobutanoate + ammonium  (cytosol)

5. Keto-acid formate acetyltransferase
   2-oxobutanoate + coenzyme A → propanoyl-CoA + formate  (cytosol)
   Genes: (LF82_2234) or (LF82_1622)

Genes: LF82_2234, LF82_1622, LF82_0017, LF82_2233, LF82_1101, LF82_2095, LF82_2236, LF82_2231, LF82_2094